L-methionine degradation III in an organism or community that the file does not name
Subsystem of filtered-Reactions.tbl (DriesClose/Validation-PaRMMoSaHN), a genome-scale metabolic model of an organism or community that the file does not name. It holds 21 reactions and 6 genes.

1. pyruvate:thiamin diphosphate acetaldehydetransferase (decarboxylating), EC 2.2.1.6, 4.1.3.18
   H+ + Pyruvate + TPP → CO2 + 2-Hydroxyethyl-ThPP  (cytosol)
   Genes: BCPNCO_16165 or BCPNCO_18665 or BCPNCO_19235

2. rxn00544, EC 4.1.1.1
   TPP + Acetaldehyde ⇌ 2-Hydroxyethyl-ThPP  (cytosol)
   Genes: BCPNCO_19235

3. pyruvate carboxy-lyase (acetaldehyde-forming), EC 4.1.1.1
   H+ + Pyruvate → CO2 + Acetaldehyde  (cytosol)
   Genes: BCPNCO_19235

4. Ethanol:NAD+ oxidoreductase, EC 1.1.1.1
   NAD + Ethanol ⇌ H+ + NADH + Acetaldehyde  (cytosol)
   Genes: BCPNCO_19285 or BCPNCO_19935

5. Glycerol:NAD+ oxidoreductase, EC 1.1.1.1
   NAD + Glycerol ⇌ H+ + NADH + D-Glyceraldehyde  (cytosol)
   Genes: BCPNCO_19285 or BCPNCO_19935

6. Retinol:NAD+ oxidoreductase, EC 1.1.1.1
   NAD + Retinol ⇌ H+ + NADH + Retinal  (cytosol)
   Genes: BCPNCO_19285 or BCPNCO_19935

7. Propane-1,3-diol:NAD+ 1-oxidoreductase, EC 1.1.1.1
   H+ + NADH + Propanal ⇌ NAD + Optal  (cytosol)
   Genes: BCPNCO_19285 or BCPNCO_19415 or BCPNCO_19935

8. Phenylethylalcohol:NAD+ oxidoreductase, EC 1.1.1.1
   NAD + 2-phenylethanol ⇌ H+ + NADH + alpha-Tolualdehyde  (cytosol)
   Genes: BCPNCO_19285 or BCPNCO_19935

9. 4-Hydroxyphenylethanol:NAD+ oxidoreductase, EC 1.1.1.1
   NAD + Tyrosol ⇌ H+ + NADH + 4-Hydroxyphenylacetaldehyde  (cytosol)
   Genes: BCPNCO_19285 or BCPNCO_19935

10. rxn03282, EC 1.1.1.1
   NAD + 5beta-Cholestane-3alpha,7alpha,26-triol ⇌ H+ + NADH + 3alpha,7alpha-Dihydroxy-5beta-cholestan-26-al  (cytosol)
   Genes: BCPNCO_19285 or BCPNCO_19935

11. 3,4-Dihydroxyphenylethyleneglycol:NAD+ oxidoreductase, EC 1.1.1.1
   NAD + 3,4-Dihydroxyphenylethyleneglycol ⇌ H+ + NADH + 3,4-Dihydroxymandelaldehyde  (cytosol)
   Genes: BCPNCO_19285 or BCPNCO_19935

12. 3-Methylbutanol:NAD(P) oxidoreductase, EC 1.1.1.1
   NAD + Isoamyl alcohol ⇌ H+ + NADH + 3-Methylbutanal  (cytosol)
   Genes: BCPNCO_19285 or BCPNCO_19935

13. 1-hydroxymethylnaphthalene:NAD+ oxidoreductase, EC 1.1.1.1
   NAD + 1-Naphthalenemethanol ⇌ H+ + NADH + 1-Naphthaldehyde  (cytosol)
   Genes: BCPNCO_19285 or BCPNCO_19935

14. (2-naphthyl)methanol:NAD+ oxidoreductase, EC 1.1.1.1
   NAD + (2-Naphthyl)methanol ⇌ H+ + NADH + 2-Naphthaldehyde  (cytosol)
   Genes: BCPNCO_19285 or BCPNCO_19935

15. Trichloroethanol:NAD+ oxidoreductase, EC 1.1.1.1
   H+ + NADH + Chloral hydrate → H2O + NAD + Trichloroethanol  (cytosol)
   Genes: BCPNCO_19285 or BCPNCO_19935

16. alcophosphamide:NAD+ oxidoreductase, EC 1.1.1.1
   H+ + NADH + Aldophosphamide ⇌ NAD + Alcophosphamide  (cytosol)
   Genes: BCPNCO_19285 or BCPNCO_19935

17. 2-phenyl-1,3-propanediol monocarbamate:NAD+ oxidoreductase, EC 1.1.1.1
   NAD + 2-Phenyl-1,3-propanediol monocarbamate ⇌ H+ + NADH + 3-Carbamoyl-2-phenylpropionaldehyde  (cytosol)
   Genes: BCPNCO_19285 or BCPNCO_19935

18. 4-hydroxy-5-phenyltetrahydro-1,3-oxazin-2-one:NAD+ oxidoreductase, EC 1.1.1.1
   NAD + 4-Hydroxy-5-phenyltetrahydro-1,3-oxazin-2-one ⇌ H+ + NADH + 5-Phenyl-1,3-oxazinane-2,4-dione  (cytosol)
   Genes: BCPNCO_19285 or BCPNCO_19935

19. 4-Methyl-2-oxopentanoate decarboxylase, EC 4.1.1.1
   H+ + 4MOP → CO2 + 3-Methylbutanal  (cytosol)
   Genes: BCPNCO_19235

20. trans-3-Chloro-2-propene-1-ol:NAD+ oxidoreductase, EC 1.1.1.1
   NAD + trans-3-Chloro-2-propene-1-ol ⇌ H+ + NADH + 3-Chloroallyl aldehyde  (cytosol)
   Genes: BCPNCO_19285 or BCPNCO_19935

21. cis-3-Chloro-2-propene-1-ol:NAD+ oxidoreductase, EC 1.1.1.1
   NAD + cis-3-Chloro-2-propene-1-ol ⇌ H+ + NADH + cis-3-Chloroallyl aldehyde  (cytosol)
   Genes: BCPNCO_19285 or BCPNCO_19935

Genes: BCPNCO_16165, BCPNCO_18665, BCPNCO_19235, BCPNCO_19285, BCPNCO_19935, BCPNCO_19415